Glycolysis/gluconeogenesis in Salmonella enterica subsp enterica serovar Bareilly str 06 0784
Subsystem of AGORA2 Salmonella enterica subsp enterica serovar Bareilly str 06 0784, a genome-scale metabolic model of Salmonella enterica subsp enterica serovar Bareilly str 06 0784, version 2.01. It holds 37 reactions and 58 genes.

1. 6-phospho-beta-glucosidase, EC 3.2.1.86
   H2O + Salicin 6-phosphate => 2-(Hydroxymethyl)phenol + D-Glucose 6-phosphate  (cytosol)
   Genes: WP_001270469.1 or WP_000078778.1 or WP_001230141.1 or B386_RS0114425
   MetaNetX MNXR68225

2. alpha-D-Glucose 6-phosphate ketol-isomerase, EC 5.3.1.9
   D-Glucose 6-phosphate <=> beta-D-glucose 6-phosphate  (cytosol)
   Genes: B386_RS0109750 or WP_000790025.1
   MetaNetX MNXR69084

3. beta-D-Glucose 6-phosphate ketol-isomerase, EC 5.3.1.9
   beta-D-glucose 6-phosphate <=> D-Fructose 6-phosphate  (cytosol)
   Genes: B386_RS0109750 or WP_000790025.1
   MetaNetX MNXR82946

4. Phosphofructokinase, EC 2.7.1.11
   ATP + D-Fructose 6-phosphate => ADP + D-Fructose 1,6-bisphosphate + H+  (cytosol)
   Genes: 1212554.4.1041_23.peg or 1212554.4.2317_22.peg
   MetaNetX MNXR102507

5. Fructose-Bisphosphate Aldolase, EC 4.1.2.13
   D-Fructose 1,6-bisphosphate <=> Dihydroxyacetone phosphate + Glyceraldehyde 3-phosphate  (cytosol)
   Genes: 1212554.4.2581_4.peg or 1212554.4.2999_5.peg
   Rhea 14732; KEGG R01068; MetaNetX MNXR99459

6. Triose-Phosphate Isomerase, EC 5.3.1.1
   Dihydroxyacetone phosphate <=> Glyceraldehyde 3-phosphate  (cytosol)
   Genes: 1212554.4.2297_45.peg
   KEGG R01015; MetaNetX MNXR104918

7. Glyceraldehyde-3-Phosphate Dehydrogenase, EC 1.2.1.12, 1.2.1.59
   Glyceraldehyde 3-phosphate + NAD+ + phosphate <=> 3-Phospho-D-glyceroyl phosphate + H+ + NADH  (cytosol)
   Rhea 10303; KEGG R01061; MetaNetX MNXR100040

8. Acylphosphatase, EC 3.6.1.7
   3-Phospho-D-glyceroyl phosphate + H2O => 3-Phospho-D-glycerate + H+ + phosphate  (cytosol)
   Genes: B386_RS0115990
   KEGG R01515; MetaNetX MNXR95410

9. Phosphoglycerate Kinase, EC 2.7.2.3
   3-Phospho-D-glycerate + ATP <=> 3-Phospho-D-glyceroyl phosphate + ADP  (cytosol)
   Genes: 1212554.4.3000_30.peg
   Rhea 14804; KEGG R01512; MetaNetX MNXR102538

10. D-Glyceraldehyde-3-phosphate:NADP+ oxidoreductase(phosphorylating), EC 1.2.1.13, 1.2.1.59
   Glyceraldehyde 3-phosphate + NADP+ + phosphate <=> 3-Phospho-D-glyceroyl phosphate + H+ + NADPH  (cytosol)
   Genes: 1212554.4.143_12.peg
   MetaNetX MNXR50925

11. Phosphoglycerate Mutase, EC 5.4.2.1, 5.4.2.11, 5.4.2.12
   D-Glycerate 2-phosphate <=> 3-Phospho-D-glycerate  (cytosol)
   Genes: 1212554.4.3440_34.peg or 1212554.4.3805_33.peg or 1212554.4.74_33.peg
   Rhea 15904; KEGG R01518; MetaNetX MNXR102547

12. Fructose-Bisphosphatase, EC 3.1.3.11
   D-Fructose 1,6-bisphosphate + H2O => D-Fructose 6-phosphate + phosphate  (cytosol)
   Genes: 1212554.4.2293_10.peg or 1212554.4.252_8.peg
   MetaNetX MNXR99465

13. Glucose-6-Phosphate Isomerase, EC 5.3.1.9
   D-Glucose 6-phosphate <=> D-Fructose 6-phosphate  (cytosol)
   Genes: 1212554.4.2019_27.peg
   MetaNetX MNXR102535

14. Phosphoglucomutase, EC 5.4.2.2, 5.4.2.5, 5.4.2.8
   D-Glucose 1-phosphate <=> D-Glucose 6-phosphate  (cytosol)
   KEGG R08639; MetaNetX MNXR102548

15. Salicin 6 phosphate glucohydrolase, EC 3.2.1.86
   H2O + Salicin 6-phosphate => 2-(Hydroxymethyl)phenol + beta-D-glucose 6-phosphate  (cytosol)
   Genes: (WP_000078778.1 or WP_001270469.1 or WP_001230141.1 or B386_RS0114425) or (B386_RS0114425 or WP_001230141.1 or WP_001270469.1 or WP_000078778.1)
   MetaNetX MNXR54928

16. Arbutin 6-phosphate glucohydrolase, EC 3.2.1.86
   Arbutin 6-phosphate + H2O => D-Glucose 6-phosphate + Hydroquinone  (cytosol)
   Genes: WP_001270469.1 or WP_000078778.1 or B386_RS0114425 or WP_001230141.1
   MetaNetX MNXR80352

17. Arbutin 6-phosphate glucohydrolase, EC 3.2.1.86
   Arbutin 6-phosphate + H2O => beta-D-glucose 6-phosphate + Hydroquinone  (cytosol)
   Genes: (B386_RS0114425 or WP_001230141.1 or WP_001270469.1 or WP_000078778.1) or (B386_RS0114425 or WP_001230141.1 or WP_001270469.1 or WP_000078778.1)
   MetaNetX MNXR79708

18. alcohol dehydrogenase (ethanol), EC 1.1.1.1, 1.1.1.71
   Ethanol + NAD+ <=> Acetaldehyde + H+ + NADH  (cytosol)
   Genes: (B386_RS0103295 or WP_000152551.1 or WP_000864924.1 or B386_RS0100940) or (B386_RS0103295 or WP_000152551.1 or B386_RS0100940 or WP_000864924.1)
   Rhea 25293; KEGG R00754; MetaNetX MNXR95725

19. Aldehyde Dehydrogenase (Acetaldehyde, NAD), EC 1.2.1.3, 1.2.1.5
   Acetaldehyde + H2O + NAD+ => Acetate + 2 H+ + NADH  (cytosol)
   Genes: B386_RS0106565 or WP_000183988.1 or WP_001075642.1 or WP_000153505.1 or WP_001097689.1
   Rhea 25297; KEGG R00710; MetaNetX MNXR95749

20. Acetyl Coenzyme A Synthetase, EC 6.2.1.1
   Acetate + ATP + CoA => Acetyl-CoA + AMP + Diphosphate  (cytosol)
   Genes: WP_000083871.1 or B386_RS0109470
   Rhea 23179; KEGG R00235; MetaNetX MNXR95413

21. pyruvate dehydrogenase (dihydrolipoamide) reversible, EC 2.3.1.12
   S-Acetyldihydrolipoamide + CoA <=> Acetyl-CoA + dihydrolipoamide  (cytosol)
   Genes: B386_RS0105915
   MetaNetX MNXR55828

22. pyruvate dehydrogenase (dihydrolipoamide dehydrogenase), EC 1.8.1.4
   dihydrolipoamide + NAD+ => H+ + lipoamide + NADH  (cytosol)
   Genes: B386_RS0109055 or WP_000972976.1
   MetaNetX MNXR55548

23. Thiamin diphosphate carboxylase
   Acetaldehyde + Thiamine diphosphate <=> Hydroxy ethyl Thiamin diphosphate  (cytosol)
   Genes: B386_RS0113010 or B386_RS0113010
   MetaNetX MNXR73687

24. aldehyde dehydrogenase D glyceraldehyde NAD
   D-Glyceraldehyde + H2O + NAD+ => D-glycerate + 2 H+ + NADH  (cytosol)
   Genes: WP_001097689.1 or WP_001075642.1 or WP_000153505.1 or WP_000183988.1 or B386_RS0106565

25. 6-phospho-beta-glucosidase, EC 3.2.1.86
   6-Phospho-beta-D-glucosyl-(1,4)-D-glucose + H2O => D-Glucose 6-phosphate + D-glucose  (cytosol)
   Genes: (WP_001230141.1 or B386_RS0114425 or WP_001270469.1 or WP_000078778.1) or (WP_001270469.1 or WP_000078778.1 or B386_RS0114425 or WP_001230141.1)
   MetaNetX MNXR93692

26. aldose 1-epimerase (glucose), reversible, EC 5.1.3.3
   beta D-glucose <=> D-glucose  (cytosol)
   Genes: (WP_023239254.1 or B386_RS0118515) or B386_RS0118530
   MetaNetX MNXR93728

27. Hexokinase (D-Glucose:ATP), EC 2.7.1.1, 2.7.1.2
   ATP + D-glucose => ADP + D-Glucose 6-phosphate + H+  (cytosol)
   Genes: B386_RS0113000 or WP_000170376.1
   Rhea 17828; KEGG R00299; MetaNetX MNXR100612

28. Enolase, EC 4.2.1.11
   D-Glycerate 2-phosphate <=> H2O + Phosphoenolpyruvate  (cytosol)
   Genes: 1212554.4.2534_3.peg
   Rhea 10167; KEGG R00658; MetaNetX MNXR97932

29. Pyruvate Kinase, EC 2.7.1.40
   ADP + H+ + Phosphoenolpyruvate => ATP + Pyruvate  (cytosol)
   Genes: 1212554.4.4314_36.peg or 1212554.4.990_36.peg
   Rhea 18160; KEGG R00200; MetaNetX MNXR103371

30. L-Lactate Dehydrogenase, EC 1.1.1.27
   L-lactate + NAD+ <=> H+ + NADH + Pyruvate  (cytosol)
   Genes: B386_RS0116620 or B386_RS0116620
   Rhea 23447; KEGG R00703; MetaNetX MNXR101040

31. phosphoenolpyruvate synthase, EC 2.7.9.2
   ATP + H2O + Pyruvate => AMP + 2 H+ + Phosphoenolpyruvate + phosphate  (cytosol)
   Genes: WP_000069340.1 or B386_RS0104990
   MetaNetX MNXR4414

32. fructose-1-phosphate kinase, EC 2.7.1.56
   ATP + D-Fructose 1-phosphate => ADP + D-Fructose 1,6-bisphosphate + H+  (cytosol)
   Genes: ((WP_001520582.1 or B386_RS0112765 or WP_000091249.1) and unknown gene) or (B386_RS0118520 or WP_001049374.1)
   MetaNetX MNXR2301

33. Glucose-1-phosphatase, irreversible
   D-Glucose 1-phosphate + H2O => D-glucose + phosphate  (cytosol)
   Genes: WP_000965695.1 or B386_RS0119655

34. glucose-1-phosphate adenylyltransferase, EC 2.7.7.27
   ATP + D-Glucose 1-phosphate + H+ => ADP alpha-D-glucoside(2-) + Diphosphate  (cytosol)
   Genes: unknown gene and (B386_RS0107910 or WP_000253995.1)
   MetaNetX MNXR33815

35. ATPD-glucose 6-phosphotransferase, EC 2.7.1.1
   ATP + beta D-glucose => ADP + beta-D-glucose 6-phosphate + H+  (cytosol)
   Genes: WP_000170376.1 or B386_RS0113000
   MetaNetX MNXR5673

36. 3-Phospho-D-erythronate hydro-lyase
   3-Phospho-D-erythronate <=> H2O + Phosphoenol-4-deoxy-3-tetrulosonate  (cytosol)
   Genes: B386_RS0121820 or WP_001255567.1

37. Phosphofructokinase, EC 2.7.1.11
   ATP + D-Tagatose 6-phosphate => ADP + H+ + D-Tagatose 1,6-biphosphate  (cytosol)
   Genes: ((WP_001520582.1 or B386_RS0112765 or WP_000091249.1) and unknown gene) or B386_RS0111185 or (B386_RS0118520 or WP_001049374.1)
   MetaNetX MNXR4173

Genes: WP_001270469.1, WP_000078778.1, WP_001230141.1, B386_RS0114425, WP_000083871.1, B386_RS0109470, B386_RS0115990, B386_RS0103295, WP_000152551.1, WP_000864924.1, B386_RS0100940, B386_RS0106565, WP_000183988.1, WP_001075642.1, WP_000153505.1, WP_001097689.1, 1212554.4.2534_3.peg, 1212554.4.2581_4.peg, 1212554.4.2999_5.peg, 1212554.4.2293_10.peg, 1212554.4.252_8.peg, WP_001520582.1, B386_RS0112765, WP_000091249.1, B386_RS0118520, WP_001049374.1, WP_000965695.1, B386_RS0119655, B386_RS0109750, WP_000790025.1, WP_023239254.1, B386_RS0118515, B386_RS0118530, 1212554.4.143_12.peg, B386_RS0107910, WP_000253995.1, B386_RS0113000, WP_000170376.1, B386_RS0116620, B386_RS0105915, B386_RS0109055, WP_000972976.1, B386_RS0121820, WP_001255567.1, 1212554.4.1041_23.peg, 1212554.4.2317_22.peg, B386_RS0111185, 1212554.4.2019_27.peg, 1212554.4.3000_30.peg, 1212554.4.3440_34.peg, 1212554.4.3805_33.peg, 1212554.4.74_33.peg, WP_000069340.1, B386_RS0104990, 1212554.4.4314_36.peg, 1212554.4.990_36.peg, B386_RS0113010, 1212554.4.2297_45.peg